A KEGG organism pathway
Organism: Chlamydia trachomatis L2b/UCH-2 (Prokaryotes > Bacteria > Chlamydiota > Chlamydia)
Genes are placed on KEGG's reference pathway by orthology. The organism may not use every step.

## Reaction sequence 1
1) beta-D-Glucose 6-phosphate <=> D-Glucono-1,5-lactone 6-phosphate. beta-D-Glucose 6-phosphate + NADP+ <=> D-Glucono-1,5-lactone 6-phosphate + NADPH + H+ (R02736, EC 1.1.1.363, 1.1.1.49). Catalysed by glucose-6-phosphate 1-dehydrogenase: L2BUCH2_00186. Alternatively: beta-D-Glucose 6-phosphate + NAD+ <=> D-Glucono-1,5-lactone 6-phosphate + NADH + H+ (R10907, EC 1.1.1.363). Catalysed by glucose-6-phosphate 1-dehydrogenase: L2BUCH2_00186.
2) D-Glucono-1,5-lactone 6-phosphate <=> 6-Phospho-D-gluconate. D-Glucono-1,5-lactone 6-phosphate + H2O <=> 6-Phospho-D-gluconate (R02035, EC 3.1.1.31). Catalysed by 6-phosphogluconolactonase: L2BUCH2_00187.
3) 6-Phospho-D-gluconate <=> D-Ribulose 5-phosphate. 6-Phospho-D-gluconate + NADP+ <=> D-Ribulose 5-phosphate + CO2 + NADPH + H+ (R01528, EC 1.1.1.44). Catalysed by 6-phosphogluconate dehydrogenase: L2BUCH2_00066. Alternatively: 6-Phospho-D-gluconate + NAD+ <=> D-Ribulose 5-phosphate + CO2 + NADH + H+ (R10221, EC 1.1.1.343). Catalysed by 6-phosphogluconate dehydrogenase: L2BUCH2_00066.
4) D-Ribulose 5-phosphate <=> D-Xylulose 5-phosphate (R01529, EC 5.1.3.1). Catalysed by ribulose-phosphate 3-epimerase: L2BUCH2_00123.
5) From the product of step 3: D-Ribulose 5-phosphate <=> D-Ribose 5-phosphate. D-Ribose 5-phosphate <=> D-Ribulose 5-phosphate (R01056, EC 5.3.1.6). Catalysed by ribose 5-phosphate isomerase A: L2BUCH2_00216.
6) D-Ribose 5-phosphate + D-Xylulose 5-phosphate <=> Sedoheptulose 7-phosphate + D-Glyceraldehyde 3-phosphate. Sedoheptulose 7-phosphate + D-Glyceraldehyde 3-phosphate <=> D-Ribose 5-phosphate + D-Xylulose 5-phosphate (R01641, EC 2.2.1.1). Catalysed by transketolase: L2BUCH2_00797.
7) Sedoheptulose 7-phosphate + D-Glyceraldehyde 3-phosphate <=> D-Erythrose 4-phosphate + D-Fructose 6-phosphate (R08575, EC 2.2.1.2). Catalysed by transaldolase: L2BUCH2_00318.
8) D-Erythrose 4-phosphate + D-Xylulose 5-phosphate <=> D-Fructose 6-phosphate + D-Glyceraldehyde 3-phosphate. D-Fructose 6-phosphate + D-Glyceraldehyde 3-phosphate <=> D-Erythrose 4-phosphate + D-Xylulose 5-phosphate (R01067, EC 2.2.1.1). Catalysed by transketolase: L2BUCH2_00797.
9) D-Fructose 6-phosphate <=> alpha-D-Glucose 6-phosphate. alpha-D-Glucose 6-phosphate <=> D-Fructose 6-phosphate (R13199, EC 5.3.1.9). Catalysed by glucose-6-phosphate isomerase: L2BUCH2_00391.
10) alpha-D-Glucose 6-phosphate <=> beta-D-Glucose 6-phosphate (R02739, EC 5.3.1.9). Catalysed by glucose-6-phosphate isomerase: L2BUCH2_00391.

## Reaction sequence 2 (genes listed for only part of it)
1) CO2 + D-Ribulose 1,5-bisphosphate <=> 3-Phospho-D-glycerate. Reaction R00024. No gene is listed for this step.
2) 3-Phospho-D-glycerate <=> 3-Phospho-D-glyceroyl phosphate. ATP + 3-Phospho-D-glycerate <=> ADP + 3-Phospho-D-glyceroyl phosphate (R01512, EC 2.7.2.3). Catalysed by phosphoglycerate kinase: L2BUCH2_00732.
3) 3-Phospho-D-glyceroyl phosphate <=> D-Glyceraldehyde 3-phosphate. D-Glyceraldehyde 3-phosphate + Orthophosphate + NAD+ <=> 3-Phospho-D-glyceroyl phosphate + NADH + H+ (R01061, EC 1.2.1.12). Catalysed by glyceraldehyde 3-phosphate dehydrogenase (phosphorylating): L2BUCH2_00531.
4) D-Glyceraldehyde 3-phosphate <=> Glycerone phosphate (R01015, EC 5.3.1.1). Catalysed by triosephosphate isomerase (TIM): L2BUCH2_00337.
5) D-Glyceraldehyde 3-phosphate + Glycerone phosphate <=> D-Fructose 1,6-bisphosphate. D-Fructose 1,6-bisphosphate <=> Glycerone phosphate + D-Glyceraldehyde 3-phosphate (R01068, EC 4.1.2.13). Catalysed by fructose-bisphosphate aldolase, class I: L2BUCH2_00218.
6) D-Fructose 1,6-bisphosphate <=> D-Fructose 6-phosphate. Reaction R00762. No gene is listed for this step.
7) D-Fructose 6-phosphate + D-Glyceraldehyde 3-phosphate <=> D-Erythrose 4-phosphate + D-Xylulose 5-phosphate. Reaction R01067 (L2BUCH2_00797), as in step 8 of reaction sequence 1.
8) D-Erythrose 4-phosphate + Glycerone phosphate <=> Sedoheptulose 1,7-bisphosphate. Sedoheptulose 1,7-bisphosphate <=> Glycerone phosphate + D-Erythrose 4-phosphate (R01829, EC 4.1.2.13). Catalysed by fructose-bisphosphate aldolase, class I: L2BUCH2_00218.
9) From the product of step 7: D-Erythrose 4-phosphate + D-Fructose 6-phosphate <=> Sedoheptulose 7-phosphate + D-Glyceraldehyde 3-phosphate. Reaction R08575 (L2BUCH2_00318), as in step 7 of reaction sequence 1.
10) From the product of step 8: Sedoheptulose 1,7-bisphosphate <=> Sedoheptulose 7-phosphate. Reaction R01845. No gene is listed for this step.
11) Sedoheptulose 7-phosphate + D-Glyceraldehyde 3-phosphate <=> D-Ribose 5-phosphate + D-Xylulose 5-phosphate. Reaction R01641 (L2BUCH2_00797), as in step 6 of reaction sequence 1.
12) D-Ribose 5-phosphate <=> D-Ribulose 5-phosphate. Reaction R01056 (L2BUCH2_00216), as in step 5 of reaction sequence 1.
13) From the product of step 11: D-Xylulose 5-phosphate <=> D-Ribulose 5-phosphate. Reaction R01529 (L2BUCH2_00123), as in step 4 of reaction sequence 1.
14) D-Ribulose 5-phosphate <=> D-Ribulose 1,5-bisphosphate. Reaction R01523. No gene is listed for this step.

## Further reactions
Acetyl-CoA <=> Malonyl-CoA. ATP + Acetyl-CoA + HCO3- <=> ADP + Orthophosphate + Malonyl-CoA (R00742, EC 6.4.1.2). Catalysed by acetyl-CoA carboxylase, biotin carboxylase subunit: L2BUCH2_00126; acetyl-CoA carboxylase carboxyl transferase subunit alpha: L2BUCH2_00270; acetyl-CoA carboxylase carboxyl transferase subunit beta: L2BUCH2_00298; acetyl-CoA carboxylase biotin carboxyl carrier protein: L2BUCH2_00125.
Succinate <=> Fumarate. Quinone + Succinate <=> Hydroquinone + Fumarate (R02164, EC 1.3.5.1). Catalysed by succinate dehydrogenase flavoprotein subunit: L2BUCH2_00619; succinate dehydrogenase iron-sulfur subunit: L2BUCH2_00618; succinate dehydrogenase cytochrome b subunit: L2BUCH2_00620.
Fumarate <=> (S)-Malate. (S)-Malate <=> Fumarate + H2O (R01082, EC 4.2.1.2). Catalysed by fumarate hydratase, class II: L2BUCH2_00912.
Oxaloacetate <=> (S)-Malate. (S)-Malate + NAD+ <=> Oxaloacetate + NADH + H+ (R00342, EC 1.1.1.37). Catalysed by malate dehydrogenase: L2BUCH2_00389.
Succinate <=> Succinyl-CoA. ATP + Succinate + CoA <=> ADP + Orthophosphate + Succinyl-CoA (R00405, EC 6.2.1.5). Catalysed by succinyl-CoA synthetase alpha subunit: L2BUCH2_00875; succinyl-CoA synthetase beta subunit: L2BUCH2_00874.
Glycine <=> L-Serine. 5,10-Methylenetetrahydrofolate + Glycine + H2O <=> Tetrahydrofolate + L-Serine (R00945, EC 2.1.2.1). Catalysed by glycine hydroxymethyltransferase: L2BUCH2_00450.
2-Phospho-D-glycerate <=> Phosphoenolpyruvate. 2-Phospho-D-glycerate <=> Phosphoenolpyruvate + H2O (R00658, EC 4.2.1.11). Catalysed by enolase 1/2/3: L2BUCH2_00614.
10-Formyltetrahydrofolate <=> 5,10-Methenyltetrahydrofolate. 5,10-Methenyltetrahydrofolate + H2O <=> 10-Formyltetrahydrofolate + H+ (R01655, EC 3.5.4.9). Catalysed by methylenetetrahydrofolate dehydrogenase (NADP+) / methenyltetrahydrofolate cyclohydrolase: L2BUCH2_00081.
5,10-Methenyltetrahydrofolate <=> 5,10-Methylenetetrahydrofolate. 5,10-Methylenetetrahydrofolate + NADP+ <=> 5,10-Methenyltetrahydrofolate + NADPH (R01220, EC 1.5.1.5). Catalysed by methylenetetrahydrofolate dehydrogenase (NADP+) / methenyltetrahydrofolate cyclohydrolase: L2BUCH2_00081.
(2R)-3-Sulfolactate <=> 3-Sulfopyruvate. (2R)-3-Sulfolactate + NAD+ <=> 3-Sulfopyruvate + NADH + H+ (R07136, EC 1.1.1.37). Catalysed by malate dehydrogenase: L2BUCH2_00389.
L-Aspartate <=> 4-Phospho-L-aspartate. ATP + L-Aspartate <=> ADP + 4-Phospho-L-aspartate (R00480, EC 2.7.2.4). Catalysed by aspartate kinase: L2BUCH2_00375.
4-Phospho-L-aspartate <=> L-Aspartate 4-semialdehyde. L-Aspartate 4-semialdehyde + Orthophosphate + NADP+ <=> 4-Phospho-L-aspartate + NADPH + H+ (R02291, EC 1.2.1.11). Catalysed by aspartate-semialdehyde dehydrogenase: L2BUCH2_00376.
D-Fructose 6-phosphate <=> D-Fructose 1,6-bisphosphate. ATP + D-Fructose 6-phosphate <=> ADP + D-Fructose 1,6-bisphosphate (R00756, EC 2.7.1.11). Catalysed by 6-phosphofructokinase 1: L2BUCH2_00206.
Sulfite <=> Hydrogen sulfide. Hydrogen sulfide + 3 NADP+ + 3 H2O <=> Sulfite + 3 NADPH + 3 H+ (R00858, EC 1.8.1.2). Catalysed by sulfite reductase (NADPH) flavoprotein alpha-component: L2BUCH2_00453.
Pyruvate <=> Phosphoenolpyruvate. ATP + Pyruvate <=> ADP + Phosphoenolpyruvate (R00200, EC 2.7.1.40). Catalysed by pyruvate kinase: L2BUCH2_00342.
Pyruvate <=> Acetyl-CoA. Pyruvate + CoA + NAD+ <=> Acetyl-CoA + CO2 + NADH + H+ (R00209, EC 1.2.1.104). Catalysed by pyruvate dehydrogenase E1 component subunit alpha: L2BUCH2_00250; pyruvate dehydrogenase E1 component subunit beta: L2BUCH2_00251; dihydrolipoyl dehydrogenase: L2BUCH2_00584; pyruvate dehydrogenase E2 component (dihydrolipoyllysine-residue acetyltransferase): L2BUCH2_00252.
Oxaloacetate <=> Phosphoenolpyruvate. GTP + Oxaloacetate <=> GDP + Phosphoenolpyruvate + CO2 (R00431, EC 4.1.1.32). Catalysed by phosphoenolpyruvate carboxykinase (GTP): L2BUCH2_00750.
Oxaloacetate <=> Phosphoenolpyruvate. ITP + Oxaloacetate <=> IDP + Phosphoenolpyruvate + CO2 (R00726, EC 4.1.1.32). Catalysed by phosphoenolpyruvate carboxykinase (GTP): L2BUCH2_00750.
2-Oxoglutarate <=> Succinyl-CoA. 2-Oxoglutarate + CoA + NAD+ <=> Succinyl-CoA + CO2 + NADH + H+ (R08549, EC 1.2.1.105). Catalysed by 2-oxoglutarate dehydrogenase E1 component: L2BUCH2_00056; dihydrolipoyl dehydrogenase: L2BUCH2_00584; 2-oxoglutarate dehydrogenase E2 component (dihydrolipoamide succinyltransferase): L2BUCH2_00057, L2BUCH2_00414.
L-Glutamate <=> L-Glutamyl-tRNA(Glu). tRNA(Glu) + L-Glutamate + ATP <=> L-Glutamyl-tRNA(Glu) + Diphosphate + AMP (R05578, EC 6.1.1.17). Catalysed by glutamyl-tRNA synthetase: L2BUCH2_00464.
L-Glutamyl-tRNA(Glu) <=> (S)-4-Amino-5-oxopentanoate. L-Glutamyl-tRNA(Glu) + NADPH + H+ <=> (S)-4-Amino-5-oxopentanoate + tRNA(Glu) + NADP+ (R04109, EC 1.2.1.70). Catalysed by glutamyl-tRNA reductase: L2BUCH2_00696.
(S)-4-Amino-5-oxopentanoate <=> 5-Aminolevulinate. 5-Aminolevulinate <=> (S)-4-Amino-5-oxopentanoate (R02272, EC 5.4.3.8). Catalysed by glutamate-1-semialdehyde 2,1-aminomutase: L2BUCH2_00213.
5-Aminolevulinate <=> Porphobilinogen. 2 5-Aminolevulinate <=> Porphobilinogen + 2 H2O (R00036, EC 4.2.1.24). Catalysed by porphobilinogen synthase: L2BUCH2_00664.
Porphobilinogen <=> Hydroxymethylbilane. 4 Porphobilinogen + H2O <=> Hydroxymethylbilane + 4 Ammonia (R00084, EC 2.5.1.61). Catalysed by hydroxymethylbilane synthase: L2BUCH2_00304.
Hydroxymethylbilane <=> Uroporphyrinogen III. Hydroxymethylbilane <=> Uroporphyrinogen III + H2O (R03165, EC 4.2.1.75). Catalysed by uroporphyrinogen-III synthase: L2BUCH2_00451.
D-Fructose 6-phosphate <=> D-Fructose 1,6-bisphosphate. Diphosphate + D-Fructose 6-phosphate <=> Orthophosphate + D-Fructose 1,6-bisphosphate (R00764, EC 2.7.1.90). Catalysed by diphosphate-dependent phosphofructokinase: L2BUCH2_00208.
L-Serine <=> 5,10-Methylenetetrahydromethanopterin. L-Serine + 5,6,7,8-Tetrahydromethanopterin <=> 5,10-Methylenetetrahydromethanopterin + Glycine + H2O (R09099, EC 2.1.2.1). Catalysed by glycine hydroxymethyltransferase: L2BUCH2_00450.
2-Phospho-D-glycerate <=> 3-Phospho-D-glycerate (R01518, EC 5.4.2.11). Catalysed by 2,3-bisphosphoglycerate-dependent phosphoglycerate mutase: L2BUCH2_00762.
alpha-D-Glucose 6-phosphate <=> beta-D-Fructose 6-phosphate (R02740, EC 5.3.1.9). Catalysed by glucose-6-phosphate isomerase: L2BUCH2_00391.
4-Hydroxybenzoate <=> Phenol. 4-Hydroxybenzoate <=> Phenol + CO2 (R01238, EC 4.1.1.61). Catalysed by flavin prenyltransferase: L2BUCH2_00223; 4-hydroxybenzoate decarboxylase subunit C: L2BUCH2_00086.
L-Aspartate 4-semialdehyde <=> (2S,4S)-4-Hydroxy-2,3,4,5-tetrahydrodipicolinate. L-Aspartate 4-semialdehyde + Pyruvate <=> (2S,4S)-4-Hydroxy-2,3,4,5-tetrahydrodipicolinate + H2O (R10147, EC 4.3.3.7). Catalysed by 4-hydroxy-tetrahydrodipicolinate synthase: L2BUCH2_00374.
3'-Phosphoadenylyl sulfate <=> Adenylyl sulfate. 3'-Phosphoadenylyl sulfate + H2O <=> Adenylyl sulfate + Orthophosphate (R00508, EC 3.1.3.7). Catalysed by 3'(2'), 5'-bisphosphate nucleotidase: L2BUCH2_00822.
D-Fructose 1-phosphate <=> Glycerone phosphate. D-Fructose 1-phosphate <=> Glycerone phosphate + D-Glyceraldehyde (R02568, EC 4.1.2.13). Catalysed by fructose-bisphosphate aldolase, class I: L2BUCH2_00218.
LL-2,6-Diaminoheptanedioate <=> meso-2,6-Diaminoheptanedioate (R02735, EC 5.1.1.7). Catalysed by diaminopimelate epimerase: L2BUCH2_00448.
2,3,4,5-Tetrahydrodipicolinate <=> (2S,4S)-4-Hydroxy-2,3,4,5-tetrahydrodipicolinate. 2,3,4,5-Tetrahydrodipicolinate + NAD+ + H2O <=> (2S,4S)-4-Hydroxy-2,3,4,5-tetrahydrodipicolinate + NADH + H+ (R04198, EC 1.17.1.8). Catalysed by 4-hydroxy-tetrahydrodipicolinate reductase: L2BUCH2_00377.
2,3,4,5-Tetrahydrodipicolinate <=> (2S,4S)-4-Hydroxy-2,3,4,5-tetrahydrodipicolinate. 2,3,4,5-Tetrahydrodipicolinate + NADP+ + H2O <=> (2S,4S)-4-Hydroxy-2,3,4,5-tetrahydrodipicolinate + NADPH + H+ (R04199, EC 1.17.1.8). Catalysed by 4-hydroxy-tetrahydrodipicolinate reductase: L2BUCH2_00377.

This pathway is Microbial metabolism in diverse environments - Chlamydia trachomatis L2b/UCH-2.
KEGG pathway ctru01120
Class: Pathway map

## Modules complete in this genome
Pentose phosphate pathway (Pentose phosphate cycle) (M00004)
Pentose phosphate pathway, oxidative phase, glucose-6P => ribulose-5P (M00006)
Pentose phosphate pathway, non-oxidative phase, fructose-6P => ribose-5P (M00007)
